Sulfur metabolism - Bifidobacterium longum subsp. longum BBMN68
KEGG pathway blb00920
Organism: Bifidobacterium longum subsp. longum BBMN68 (Prokaryotes > Bacteria > Actinomycetota > Bifidobacterium)
Genes are placed on KEGG's reference pathway by orthology. The organism may not use every step.
Class: Metabolism > Energy metabolism

Reactions:
- O-Succinyl-L-homoserine + Hydrogen sulfide => Succinate + L-Homocysteine. O-Succinyl-L-homoserine + Hydrogen sulfide <=> L-Homocysteine + Succinate (R01288, EC 2.5.1.48). Catalysed by cystathionine gamma-synthase: metC3 (BBMN68_917).
- L-Homoserine => O-Succinyl-L-homoserine. Succinyl-CoA + L-Homoserine <=> CoA + O-Succinyl-L-homoserine (R01777, EC 2.3.1.46). Catalysed by homoserine O-succinyltransferase/O-acetyltransferase: metA (BBMN68_1125).
